One subsystem of SRR9222121.asm1 (Gibbons-Lab/2021_microbiome_course_data), a genome-scale metabolic model of an organism or community that the file does not name: 4 reactions and 9 genes.
The model file names no subsystems; reactions are grouped by the subsystem or pathway that their identifiers have in BiGG, VMH, KEGG or MetaCyc, so a group may be only a fragment of its pathway.

1. FRD5, EC 1.3.99.1
   Fumarate + Menaquinol 6 → Menaquinone 6 + Succinate  (cytosol)
   Genes: k141_1042_1
   MetaNetX MNXR99640

2. Pyruvate carboxylase, EC 6.4.1.1
   ATP + Bicarbonate + Pyruvate → ADP + H+ + Oxaloacetate + Phosphate  (cytosol)
   Genes: k141_1218_6 or k141_1248_264 or k141_1248_265
   Rhea 20844, 20845; KEGG R00344; MetaNetX MNXR102391

3. Pyruvate dehydrogenase (dihydrolipoamide dehydrogenase) reversible, EC 1.8.1.4
   Dihydrolipoamide + NAD+ → H+ + Lipoamide + NADH  (cytosol)
   Genes: k141_1020_1 or k141_430_1 or k141_655_1 or k141_822_41
   Rhea 33059, 33060; KEGG R01698; MetaNetX MNXR100066

4. Oxoglutarate dehydrogenase (lipoamide), EC 1.2.4.2
   2-Oxoglutarate + H+ + Lipoamide ⇌ CO2 + S Succinyldihydrolipoamide  (cytosol)
   Genes: k141_474_2
   MetaNetX MNXR95657

Genes: k141_474_2, k141_1042_1, k141_1218_6, k141_1248_264, k141_1248_265, k141_1020_1, k141_430_1, k141_655_1, k141_822_41

Subsystem: TCA cycle